PEP-dependent transporter in an organism or community that the file does not name
Subsystem of P3_C8 (Mvgnu/glyclact), a genome-scale metabolic model of an organism or community that the file does not name. It holds 5 reactions and 2 genes.
The model file names no subsystems; reactions are grouped by the subsystem or pathway that their identifiers have in BiGG, VMH, KEGG or MetaCyc, so a group may be only a fragment of its pathway.

1. DACHpts
   Diacetylchitobiose [extracellular space] + Phosphoenolpyruvate [cytosol] -> Diacetylchitobiose-6-phosphate [cytosol] + Pyruvate [cytosol]

2. FUCpts
   L-fuculose [extracellular space] + Phosphoenolpyruvate [cytosol] -> L-Fuculose 1-phosphate [cytosol] + Pyruvate [cytosol]

3. GLCADpts
   Alpha D-glucose [extracellular space] + Phosphoenolpyruvate [cytosol] -> Alpha-D-glucose 6 phosphate [cytosol] + Pyruvate [cytosol]
   Genes: BCBOFKEN_03598

4. D-sorbitol transport via PEP:Pyr PTS
   Phosphoenolpyruvate [cytosol] + D-Sorbitol [extracellular space] -> Pyruvate [cytosol] + D-Sorbitol 6-phosphate [cytosol]
   Genes: BCBOFKEN_02598
   MetaNetX MNXR104290

5. UACCpts
   H2O [cytosol] + Phosphoenolpyruvate [cytosol] + UDP-N-acetyl-3-O-(1-carboxyvinyl)-D-glucosamine [extracellular space] -> 3 H+ [cytosol] + Phosphate [cytosol] + Pyruvate [cytosol] + UDP-N-acetyl-3-O-(1-carboxyvinyl)-D-glucosamine [cytosol]

Genes: BCBOFKEN_03598, BCBOFKEN_02598